A KEGG organism pathway
Organism: Niallia sp. Kr1 (Prokaryotes > Bacteria > Bacilli > Niallia)
The steps and any description are KEGG's general ones. This genome's genes are matched to them by orthology.
Only part of this genome's gene assignments is listed here.

## Reactions
* Succinate <=> Fumarate. Quinone + Succinate <=> Hydroquinone + Fumarate (R02164, EC 1.3.5.1). Catalysed by succinate dehydrogenase flavoprotein subunit: sdhA (Q5760_19680); succinate dehydrogenase iron-sulfur subunit: sdhB (Q5760_19675).
* Pyruvate => Acetyl-CoA. 2 Reduced ferredoxin + Acetyl-CoA + CO2 + 2 H+ <=> 2 Oxidized ferredoxin + Pyruvate + CoA (R01196, EC 1.2.7.11). Catalysed by 2-oxoglutarate/2-oxoacid ferredoxin oxidoreductase subunit beta: Q5760_15745.
* Maleic acid <=> Fumarate (R01087, EC 5.2.1.1). Catalysed by maleate isomerase: Q5760_09555, Q5760_12795.

Name of this pathway: Butanoate metabolism - Niallia sp. Kr1
KEGG pathway niak00650
Class: Metabolism > Carbohydrate metabolism
